Cardiolipin Biosynthesis CL(16:0/18:1(11Z)/22:5(4Z,7Z,10Z,13Z,16Z)/18:1(11Z)) (SMP0077389, PW078405)

Organism: Bos taurus
Category: Metabolite Pathway / Metabolic
Propagated by homology from SMP0027192

Summary
Cardiolipin (CL) is an important component of the inner mitochondrial membrane where it constitutes about 20% of the total lipid composition. It is essential for the optimal function of numerous enzymes that are involved in mitochondrial energy metabolism. (Wikipedia) Cardiolipin biosynthesis occurs mainly in the mitochondria, but there also exists an alternative synthesis route for CDP-diacylglycerol that takes place in the endoplasmic reticulum. This second route may supplement this pathway. All membrane-localized enzymes are coloured dark green in the image. First, dihydroxyacetone phosphate (or glycerone phosphate) from glycolysis is used by the cytosolic enzyme glycerol-3-phosphate dehydrogenase [NAD(+)] to synthesize sn-glycerol 3-phosphate. Second, the mitochondrial outer membrane enzyme glycerol-3-phosphate acyltransferase esterifies an acyl-group to the sn-1 position of sn-glycerol 3-phosphate to form 1-acyl-sn-glycerol 3-phosphate (lysophosphatidic acid or LPA). Third, the enzyme 1-acyl-sn-glycerol-3-phosphate acyltransferase converts LPA into phosphatidic acid (PA or 1,2-diacyl-sn-glycerol 3-phosphate) by esterifying an acyl-group to the sn-2 position of the glycerol backbone. PA is then transferred to the inner mitochondrial membrane to continue cardiolipin synthesis. Fourth, magnesium-dependent phosphatidate cytidylyltransferase catalyzes the conversion of PA into CDP-diacylglycerol. Fifth, CDP-diacylglycerol--glycerol-3-phosphate 3-phosphatidyltransferase synthesizes phosphatidylglycerophosphate (PGP). Sixth, phosphatidylglycerophosphatase and protein-tyrosine phosphatase dephosphorylates PGP to form phosphatidylglycerol (PG). Last, cardiolipin synthase catalyzes the synthesis of cardiolipin by transferring a phosphatidyl group from a second CDP-diacylglycerol to PG. It requires a divalent metal cation cofactor.

Proteins
Glycerol-3-phosphate dehydrogenase [NAD(+)], cytoplasmic (GPD1, Q5EA88); Phosphatidate cytidylyltransferase 2 (CDS2, A0JNC1); Dihydroxyacetone phosphate acyltransferase (GNPAT, A4IF87); CDP-diacylglycerol--glycerol-3-phosphate 3-phosphatidyltransferase, mitochondrial (PGS1, Q2KJ28); CRLS1 protein (CRLS1, A5PJS7); Protein tyrosine phosphatase, mitochondrial 1 (PTPMT1, Q2NKZ7); 1-acyl-sn-glycerol-3-phosphate acyltransferase delta (AGPAT4, Q5E9R2)

Metabolites
CDP-DG(16:0/18:1(11Z)); CDP-DG(22:5(4Z,7Z,10Z,13Z,16Z)/18:1(11Z)); CL(16:0/18:1(11Z)/22:5(4Z,7Z,10Z,13Z,16Z)/18:1(11Z)); Coenzyme A; Cytidine monophosphate; Cytidine triphosphate; Dihydroxyacetone phosphate; Glycerol 3-phosphate; Hydrogen Ion; LPA(16:0/0:0); NAD; NADH; PA(16:0/18:1(11Z)); PG(16:0/18:1(11Z)); PGP(16:0/18:1(11Z)); Palmityl-CoA; Phosphate; Pyrophosphate; Water; cis-Vaccenoyl-CoA

Reactions
1. NADH + Dihydroxyacetone phosphate + Hydrogen Ion => NAD + Glycerol 3-phosphate; catalyst: Glycerol-3-phosphate dehydrogenase [NAD(+)], cytoplasmic (GPD1)
2. Palmityl-CoA + Glycerol 3-phosphate => Coenzyme A + LPA(16:0/0:0); catalyst: Dihydroxyacetone phosphate acyltransferase (GNPAT)
3. LPA(16:0/0:0) + cis-Vaccenoyl-CoA => Coenzyme A + PA(16:0/18:1(11Z)); catalyst: 1-acyl-sn-glycerol-3-phosphate acyltransferase delta (AGPAT4)
4. Transport: PA(16:0/18:1(11Z)) [Mitochondrial Outer Membrane] => PA(16:0/18:1(11Z)) [Mitochondrial Inner Membrane]
5. Cytidine triphosphate + PA(16:0/18:1(11Z)) => CDP-DG(16:0/18:1(11Z)) + Pyrophosphate; catalyst: Phosphatidate cytidylyltransferase 2 (CDS2); EC 2.7.7.41
6. CDP-DG(16:0/18:1(11Z)) + Glycerol 3-phosphate => Cytidine monophosphate + PGP(16:0/18:1(11Z)); catalyst: CDP-diacylglycerol--glycerol-3-phosphate 3-phosphatidyltransferase, mitochondrial (PGS1); EC 2.7.8.5
7. Water + PGP(16:0/18:1(11Z)) => PG(16:0/18:1(11Z)) + Phosphate; catalyst: Protein tyrosine phosphatase, mitochondrial 1 (PTPMT1)
8. CDP-DG(22:5(4Z,7Z,10Z,13Z,16Z)/18:1(11Z)) + PG(16:0/18:1(11Z)) => Cytidine monophosphate + CL(16:0/18:1(11Z)/22:5(4Z,7Z,10Z,13Z,16Z)/18:1(11Z)); catalyst: CRLS1 protein (CRLS1)

Linked pathways
Glycolysis via Dihydroxyacetone phosphate

References
PMID 22409430, PMID 16305752, PMID 19393038